output (mishakula-group/BioEMMA_article): phospholipases
Organism: an organism or community that the file does not name
49 reactions and 1 gene.

reaction | equation | compartment | EC | gene rule | PMID
Phosphatidylethanolamine 1-acylhydrolase | H2O + Phosphatidylethanolamine <=> H+ + Carboxylic acid + L-1-Lysophosphatidylethanolamine | cytosol | 3.1.1.32 | BJKHBEAE_03096 | -
Phosphatidylcholine 2-acylhydrolase | H2O + Lecithin <=> H+ + Carboxylic acid + 2-Lysolecithin | cytosol | 3.1.1.4 | BJKHBEAE_03096 | -
Phosphatidylcholine 1-acylhydrolase | H2O + Lecithin <=> H+ + Carboxylic acid + 3-Lysolecithin | cytosol | 3.1.1.32 | BJKHBEAE_03096 | -
Plasmenylethanolamine 2-acylhydrolase | H2O + Plasmenylethanolamine <=> H+ + Carboxylic acid + 1-Alkenylglycerophosphoethanolamine | cytosol | 3.1.1.4 | BJKHBEAE_03096 | -
Plasmanylcholine 2-acylhydrolase | H2O + 1-Radyl-2-acyl-sn-glycero-3-phosphocholine <=> H+ + Carboxylic acid + 1-Alkyl-sn-glycero-3-phosphocholine | cytosol | 3.1.1.4 | BJKHBEAE_03096 | -
Plasmenylcholine 2-acylhydrolase | H2O + Plasmenylcholine <=> H+ + Carboxylic acid + 1-Alkenylglycerophosphocholine | cytosol | 3.1.1.4 | BJKHBEAE_03096 | -
Plasmenylcholine 2-acylhydrolase | H2O + Plasmenylcholine <=> H+ + Alkanate + 1-Alkenylglycerophosphocholine | cytosol | 3.1.1.4 | BJKHBEAE_03096 | -
Phosphatidylcholine 1-acylhydrolase | 3-Lysolecithin + Fatty acid => H2O + Lecithin | cytosol | 3.1.1.32 | BJKHBEAE_03096 | -
Phospholipase A1 (phosphatidate, n-C12:0) (periplasm) | H2O + 1,2-didodecanoyl-sn-glycerol 3-phosphate => H+ + ddca + 2-dodecanoyl-sn-glycerol 3-phosphate | cytosol | 3.1.1.32 | BJKHBEAE_03096 | -
Phospholipase A1 (phosphatidate, n-C14:0) (periplasm) | H2O + 1,2-ditetradecanoyl-sn-glycerol 3-phosphate => H+ + Myristic acid + 2-tetradecanoyl-sn-glycerol 3-phosphate | cytosol | 3.1.1.32 | BJKHBEAE_03096 | -
Phospholipase A1 (phosphatidate, n-C14:1) (periplasm) | H2O + 1,2-ditetradec-7-enoyl-sn-glycerol 3-phosphate => H+ + tetradecenoate + 2-tetradec-7-enoyl-sn-glycerol 3-phosphate | cytosol | 3.1.1.32 | BJKHBEAE_03096 | -
Phospholipase A1 (phosphatidate, n-C16:0) (periplasm) | H2O + 1,2-dihexadecanoyl-sn-glycerol 3-phosphate => H+ + Palmitate + 2-hexadecanoyl-sn-glycerol 3-phosphate | cytosol | 3.1.1.32 | BJKHBEAE_03096 | -
Phospholipase A1 (phosphatidate, n-C16:1) (periplasm) | H2O + 1,2-dihexadec-9-enoyl-sn-glycerol 3-phosphate => H+ + hexadecenoate + 2-hexadec-9-enoyl-sn-glycerol 3-phosphate | cytosol | 3.1.1.32 | BJKHBEAE_03096 | -
Phospholipase A1 (phosphatidate, n-C18:0) (periplasm) | H2O + 1,2-dioctadecanoyl-sn-glycerol 3-phosphate => H+ + ocdca + 2-octadecanoyl-sn-glycerol 3-phosphate | cytosol | 3.1.1.32 | BJKHBEAE_03096 | -
Phospholipase A1 (phosphatidate, n-C18:1) (periplasm) | H2O + 1,2-dioctadec-11-enoyl-sn-glycerol 3-phosphate => H+ + octadecenoate + 2-octadec-11-enoyl-sn-glycerol 3-phosphate | cytosol | 3.1.1.32 | BJKHBEAE_03096 | -
Phospholipase A1 (phosphatidylethanolamine, n-C12:0) (periplasm) | H2O + phosphatidylethanolamine didodecanoyl => H+ + ddca + 2-Acyl-sn-glycero-3-phosphoethanolamine dodecanoyl | cytosol | 3.1.1.32 | BJKHBEAE_03096 | -
Phospholipase A1 (phosphatidylethanolamine, n-C14:0) (periplasm) | H2O + phosphatidylethanolamine ditetradecanoyl => H+ + Myristic acid + 2-Acyl-sn-glycero-3-phosphoethanolamine tetradecanoyl | cytosol | 3.1.1.32 | BJKHBEAE_03096 | -
Phospholipase A1 (phosphatidylethanolamine, n-C14:1) (periplasm) | H2O + phosphatidylethanolamine ditetradec-7-enoyl => H+ + tetradecenoate + 2-Acyl-sn-glycero-3-phosphoethanolamine tetradec-7-enoyl | cytosol | 3.1.1.32 | BJKHBEAE_03096 | -
Phospholipase A1 (phosphatidylethanolamine, n-C16:0) (periplasm) | H2O + phosphatidylethanolamine dihexadecanoyl => H+ + Palmitate + 2-Acyl-sn-glycero-3-phosphoethanolamine (n-C16:0) | cytosol | 3.1.1.32 | BJKHBEAE_03096 | -
Phospholipase A1 (phosphatidylethanolamine, n-C16:1) (periplasm) | H2O + phosphatidylethanolamine dihexadec-9enoyl => H+ + hexadecenoate + 2-Acyl-sn-glycero-3-phosphoethanolamine hexadec-9-enoyl | cytosol | 3.1.1.32 | BJKHBEAE_03096 | -
Phospholipase A1 (phosphatidylethanolamine, n-C18:0) (periplasm) | H2O + phosphatidylethanolamine dioctadecanoyl => H+ + ocdca + 2-Acyl-sn-glycero-3-phosphoethanolamine (n-C18:0) | cytosol | 3.1.1.32 | BJKHBEAE_03096 | -
Phospholipase A1 (phosphatidylethanolamine, n-C18:1) (periplasm) | H2O + phosphatidylethanolamine dioctadec-11-enoyl => H+ + octadecenoate + 2-Acyl-sn-glycero-3-phosphoethanolamine octadec-11-enoyl | cytosol | 3.1.1.32 | BJKHBEAE_03096 | -
Phospholipase A1 (phosphatidylglycerol, n-C12:0) (periplasm) | H2O + Phosphatidylglycerol didodecanoyl => H+ + ddca + 2-Acyl-sn-glycero-3-phosphoglycerol dodecanoyl | cytosol | 3.1.1.32 | BJKHBEAE_03096 | -
Phospholipase A1 (phosphatidylglycerol, n-C14:0) (periplasm) | H2O + Phosphatidylglycerol ditetradecanoyl => H+ + Myristic acid + 2-Acyl-sn-glycero-3-phosphoglycerol tetradecanoyl | cytosol | 3.1.1.32 | BJKHBEAE_03096 | -
Phospholipase A1 (phosphatidylglycerol, n-C14:1) (periplasm) | H2O + Phosphatidylglycerol ditetradec-7-enoyl => H+ + tetradecenoate + 2-Acyl-sn-glycero-3-phosphoglycerol tetradec-7-enoyl | cytosol | 3.1.1.32 | BJKHBEAE_03096 | -
Phospholipase A1 (phosphatidylglycerol, n-C16:0) (periplasm) | H2O + Phosphatidylglycerol dihexadecanoyl => H+ + Palmitate + 2-Acyl-sn-glycero-3-phosphoglycerol hexadecanoyl | cytosol | 3.1.1.32 | BJKHBEAE_03096 | -
Phospholipase A1 (phosphatidylglycerol, n-C16:1) (periplasm) | H2O + Phosphatidylglycerol dihexadec-9-enoyl => H+ + hexadecenoate + 2-Acyl-sn-glycero-3-phosphoglycerol hexadec-9-enoyl | cytosol | 3.1.1.32 | BJKHBEAE_03096 | -
Phospholipase A1 (phosphatidylglycerol, n-C18:0) (periplasm) | H2O + Phosphatidylglycerol dioctadecanoyl => H+ + ocdca + 2-Acyl-sn-glycero-3-phosphoglycerol octadecanoyl | cytosol | 3.1.1.32 | BJKHBEAE_03096 | -
Phospholipase A1 (phosphatidylglycerol, n-C18:1) (periplasm) | H2O + Phosphatidylglycerol dioctadec-11-enoyl => H+ + octadecenoate + 2-Acyl-sn-glycero-3-phosphoglycerol octadec-11-enoyl | cytosol | 3.1.1.32 | BJKHBEAE_03096 | -
Phospholipase A2 (phosphatidate, n-C12:0) (periplasm) | H2O + 1,2-didodecanoyl-sn-glycerol 3-phosphate => 2 H+ + ddca + 1-dodecanoyl-sn-glycerol 3-phosphate | cytosol | 3.1.1.4 | BJKHBEAE_03096 | -
Phospholipase A2 (phosphatidate, n-C14:0) (periplasm) | H2O + 1,2-ditetradecanoyl-sn-glycerol 3-phosphate => 2 H+ + Myristic acid + 1-tetradecanoyl-sn-glycerol 3-phosphate | cytosol | 3.1.1.4 | BJKHBEAE_03096 | -
Phospholipase A2 (phosphatidate, n-C14:1) (periplasm) | H2O + 1,2-ditetradec-7-enoyl-sn-glycerol 3-phosphate => H+ + 1-tetradec-7-enoyl-sn-glycerol 3-phosphate + tetradecenoate | cytosol | 3.1.1.4 | BJKHBEAE_03096 | -
Phospholipase A2 (phosphatidate, n-C16:0) (periplasm) | H2O + 1,2-dihexadecanoyl-sn-glycerol 3-phosphate => H+ + Palmitate + 1-hexadecanoyl-sn-glycerol 3-phosphate | cytosol | 3.1.1.4 | BJKHBEAE_03096 | -
Phospholipase A2 (phosphatidate, n-C16:1) (periplasm) | H2O + 1,2-dihexadec-9-enoyl-sn-glycerol 3-phosphate => H+ + 1-hexadec-9-enoyl-sn-glycerol 3-phosphate + hexadecenoate | cytosol | 3.1.1.4 | BJKHBEAE_03096 | -
Phospholipase A2 (phosphatidate, n-C18:0) (periplasm) | H2O + 1,2-dioctadecanoyl-sn-glycerol 3-phosphate => 2 H+ + 1-octadecanoyl-sn-glycerol 3-phosphate + ocdca | cytosol | 3.1.1.4 | BJKHBEAE_03096 | -
Phospholipase A2 (phosphatidate, n-C18:1) (periplasm) | H2O + 1,2-dioctadec-11-enoyl-sn-glycerol 3-phosphate => H+ + 1-octadec-11-enoyl-sn-glycerol 3-phosphate + octadecenoate | cytosol | 3.1.1.4 | BJKHBEAE_03096 | -
Phospholipase A2 (phosphatidylethanolamine, n-C12:0) (periplasm) | H2O + phosphatidylethanolamine didodecanoyl => H+ + ddca + 1-Acyl-sn-glycero-3-phosphoethanolamine dodecanoyl | cytosol | 3.1.1.4 | BJKHBEAE_03096 | -
Phospholipase A2 (phosphatidylethanolamine, n-C14:0) (periplasm) | H2O + phosphatidylethanolamine ditetradecanoyl => H+ + Myristic acid + 1-Acyl-sn-glycero-3-phosphoethanolamine tetradecanoyl | cytosol | 3.1.1.4 | BJKHBEAE_03096 | -
Phospholipase A2 (phosphatidylethanolamine, n-C14:1) (periplasm) | H2O + phosphatidylethanolamine ditetradec-7-enoyl => H+ + tetradecenoate + 1-Acyl-sn-glycero-3-phosphoethanolamine tetradec-7-enoyl | cytosol | 3.1.1.4 | BJKHBEAE_03096 | -
Phospholipase A2 (phosphatidylethanolamine, n-C16:0) (periplasm) | H2O + phosphatidylethanolamine dihexadecanoyl => H+ + Palmitate + 1-Acyl-sn-glycero-3-phosphoethanolamine hexadecanoyl | cytosol | 3.1.1.4 | BJKHBEAE_03096 | -
Phospholipase A2 (phosphatidylethanolamine, n-C16:1) (periplasm) | H2O + phosphatidylethanolamine dihexadec-9enoyl => H+ + hexadecenoate + 1-Acyl-sn-glycero-3-phosphoethanolamine hexadec-9-enoyl | cytosol | 3.1.1.4 | BJKHBEAE_03096 | -
Phospholipase A2 (phosphatidylethanolamine, n-C18:1) (periplasm) | H2O + phosphatidylethanolamine dioctadec-11-enoyl => H+ + octadecenoate + L-2-Lysophosphatidylethanolamine | cytosol | 3.1.1.4 | BJKHBEAE_03096 | -
Phospholipase A2 (phosphatidylglycerol, n-C12:0) (periplasm) | H2O + Phosphatidylglycerol didodecanoyl => H+ + ddca + 1-Acyl-sn-glycero-3-phosphoglycerol dodecanoyl | cytosol | 3.1.1.4 | BJKHBEAE_03096 | -
Phospholipase A2 (phosphatidylglycerol, n-C14:0) (periplasm) | H2O + Phosphatidylglycerol ditetradecanoyl => H+ + Myristic acid + 1-Acyl-sn-glycero-3-phosphoglycerol tetradecanoyl | cytosol | 3.1.1.4 | BJKHBEAE_03096 | -
Phospholipase A2 (phosphatidylglycerol, n-C14:1) (periplasm) | H2O + Phosphatidylglycerol ditetradec-7-enoyl => H+ + tetradecenoate + 1-Acyl-sn-glycero-3-phosphoglycerol tetradec-7-enoyl | cytosol | 3.1.1.4 | BJKHBEAE_03096 | -
Phospholipase A2 (phosphatidylglycerol, n-C16:0) (periplasm) | H2O + Phosphatidylglycerol dihexadecanoyl => H+ + Palmitate + 1-Acyl-sn-glycero-3-phosphoglycerol hexadecanoyl | cytosol | 3.1.1.4 | BJKHBEAE_03096 | -
Phospholipase A2 (phosphatidylglycerol, n-C16:1) (periplasm) | H2O + Phosphatidylglycerol dihexadec-9-enoyl => H+ + hexadecenoate + 1-Acyl-sn-glycero-3-phosphoglycerol hexadec-9-enoyl | cytosol | 3.1.1.4 | BJKHBEAE_03096 | -
Phospholipase A2 (phosphatidylglycerol, n-C18:0) (periplasm) | H2O + Phosphatidylglycerol dioctadecanoyl => H+ + ocdca + 1-Acyl-sn-glycero-3-phosphoglycerol octadecanoyl | cytosol | 3.1.1.4 | BJKHBEAE_03096 | -
Phospholipase A2 (phosphatidylglycerol, n-C18:1) (periplasm) | H2O + Phosphatidylglycerol dioctadec-11-enoyl => H+ + octadecenoate + 1-Acyl-sn-glycero-3-phosphoglycerol octadec-11-enoyl | cytosol | 3.1.1.4 | BJKHBEAE_03096 | -